Polyketide sugar unit biosynthesis - Variovorax sp. 38R
KEGG pathway vav00523
Organism: Variovorax sp. 38R (Prokaryotes > Bacteria > Betaproteobacteria > Variovorax)
The steps and any description are KEGG's general ones. This genome's genes are matched to them by orthology.
Only part of this genome's gene assignments is listed here.
Class: Metabolism > Metabolism of terpenoids and polyketides

[dTDP-L-Rha biosynthesis, Glc-1P => dTDP-L-Rha (module M00793, complete in this genome)]
(1) D-Glucose 1-phosphate => dTDP-glucose. dTTP + D-Glucose 1-phosphate <=> Diphosphate + dTDP-glucose (R02328, EC 2.7.7.24). Catalysed by glucose-1-phosphate thymidylyltransferase: rfbA (IG196_02185).
(2) dTDP-glucose => dTDP-4-oxo-6-deoxy-D-glucose. dTDP-glucose <=> dTDP-4-oxo-6-deoxy-D-glucose + H2O (R06513, EC 4.2.1.46). Catalysed by dTDP-glucose 4,6-dehydratase: rfbB (IG196_02175).
(3) dTDP-4-oxo-6-deoxy-D-glucose <=> dTDP-4-dehydro-beta-L-rhamnose (R06514, EC 5.1.3.13). Catalysed by dTDP-4-dehydrorhamnose 3,5-epimerase: rfbC (IG196_02190).
(4) dTDP-4-dehydro-beta-L-rhamnose => dTDP-L-rhamnose. dTDP-L-rhamnose + NADP+ <=> dTDP-4-dehydro-beta-L-rhamnose + NADPH + H+ (R02777, EC 1.1.1.133). Catalysed by dTDP-4-dehydrorhamnose reductase: rfbD (IG196_02180).

[Modules complete in this genome]
dTDP-L-Rha biosynthesis, Glc-1P => dTDP-L-Rha (M00793)
